Lactobacillus casei 21/1 (Tjmoutinho/Lactobacillus): Atrazine degradation
Organism: Lacticaseibacillus casei 21/1
4 reactions and 2 genes.
The model file names no subsystems; reactions are grouped by the subsystem or pathway that their identifiers have in BiGG, VMH, KEGG or MetaCyc, so a group may be only a fragment of its pathway.

- H2O + H+ + Cyromazine <=> NH3 + N-Cyclopropylammeline in the cytosol. rxn04779 (EC 3.5.4.-), encoded by 1051651_._3_._peg_._1478.
- H2O + H+ + N-Cyclopropylammeline <=> NH3 + N-Cyclopropylammelide in the cytosol. rxn04780 (EC 3.5.4.-), encoded by 1051651_._3_._peg_._1478.
- H2O + H+ + N-Cyclopropylammelide <=> Cyanuric acid + Cyclopropylamine in the cytosol. rxn04781 (EC 3.5.4.-), encoded by 1051651_._3_._peg_._1478.
- H2O + Biuret <=> NH3 + Allophanate in the cytosol. biuret amidohydrolase (EC 3.5.1.84), encoded by 1051651_._3_._peg_._1346.